A KEGG organism pathway
Organism: Geobacter sp. SVR (Prokaryotes > Bacteria > Thermodesulfobacteriota > Geobacter) (part 1 of 2)
Projected from a reference pathway through KEGG orthologs, so not all of it need apply to this organism.

Reaction sequence 1:
1. beta-D-Glucose 6-phosphate <=> D-Glucono-1,5-lactone 6-phosphate. beta-D-Glucose 6-phosphate + NADP+ <=> D-Glucono-1,5-lactone 6-phosphate + NADPH + H+ (R02736, EC 1.1.1.363, 1.1.1.49). Catalysed by glucose-6-phosphate 1-dehydrogenase: zwf (GSVR_33520). Alternatively: beta-D-Glucose 6-phosphate + NAD+ <=> D-Glucono-1,5-lactone 6-phosphate + NADH + H+ (R10907, EC 1.1.1.363). Catalysed by glucose-6-phosphate 1-dehydrogenase: zwf.
2. D-Glucono-1,5-lactone 6-phosphate <=> 6-Phospho-D-gluconate. D-Glucono-1,5-lactone 6-phosphate + H2O <=> 6-Phospho-D-gluconate (R02035, EC 3.1.1.31). Catalysed by 6-phosphogluconolactonase: GSVR_33510.
3. 6-Phospho-D-gluconate <=> D-Ribulose 5-phosphate. 6-Phospho-D-gluconate + NADP+ <=> D-Ribulose 5-phosphate + CO2 + NADPH + H+ (R01528, EC 1.1.1.44). Catalysed by 6-phosphogluconate dehydrogenase: GSVR_33530. Alternatively: 6-Phospho-D-gluconate + NAD+ <=> D-Ribulose 5-phosphate + CO2 + NADH + H+ (R10221, EC 1.1.1.343). Catalysed by 6-phosphogluconate dehydrogenase: GSVR_33530.
4. D-Ribulose 5-phosphate <=> D-Xylulose 5-phosphate (R01529, EC 5.1.3.1). Catalysed by ribulose-phosphate 3-epimerase: rpe (GSVR_06590).
5. From the product of step 3: D-Ribulose 5-phosphate <=> D-Ribose 5-phosphate. D-Ribose 5-phosphate <=> D-Ribulose 5-phosphate (R01056, EC 5.3.1.6). Catalysed by ribose 5-phosphate isomerase B: rpiB (GSVR_22290).
6. D-Ribose 5-phosphate + D-Xylulose 5-phosphate <=> Sedoheptulose 7-phosphate + D-Glyceraldehyde 3-phosphate. Sedoheptulose 7-phosphate + D-Glyceraldehyde 3-phosphate <=> D-Ribose 5-phosphate + D-Xylulose 5-phosphate (R01641, EC 2.2.1.1). Catalysed by transketolase: GSVR_33550, tkt (GSVR_34180).
7. Sedoheptulose 7-phosphate + D-Glyceraldehyde 3-phosphate <=> D-Erythrose 4-phosphate + D-Fructose 6-phosphate (R08575, EC 2.2.1.2). Catalysed by transaldolase: tal (GSVR_00500), GSVR_33540.
8. D-Erythrose 4-phosphate + D-Xylulose 5-phosphate <=> D-Fructose 6-phosphate + D-Glyceraldehyde 3-phosphate. D-Fructose 6-phosphate + D-Glyceraldehyde 3-phosphate <=> D-Erythrose 4-phosphate + D-Xylulose 5-phosphate (R01067, EC 2.2.1.1). Catalysed by transketolase: GSVR_33550, tkt.
9. D-Fructose 6-phosphate <=> alpha-D-Glucose 6-phosphate. alpha-D-Glucose 6-phosphate <=> D-Fructose 6-phosphate (R13199, EC 5.3.1.9). Catalysed by glucose-6-phosphate isomerase: pgi (GSVR_20990).
10. alpha-D-Glucose 6-phosphate <=> beta-D-Glucose 6-phosphate (R02739, EC 5.3.1.9). Catalysed by glucose-6-phosphate isomerase: pgi.

Reaction sequence 2:
1. Nitrate => Nitrite. Nitrite + Acceptor + H2O <=> Nitrate + Reduced acceptor (R00798, EC 1.7.99.-). Catalysed by nitrate reductase / nitrite oxidoreductase, alpha subunit: narG (GSVR_07630); nitrate reductase / nitrite oxidoreductase, beta subunit: GSVR_07640; nitrate reductase gamma subunit: GSVR_07660; nitrate reductase (cytochrome): GSVR_07710. Alternatively: Nitrate + Hydroquinone <=> Nitrite + Quinone + H2O (R09497, EC 1.7.5.1). Catalysed by nitrate reductase / nitrite oxidoreductase, alpha subunit: narG; nitrate reductase / nitrite oxidoreductase, beta subunit: GSVR_07640; nitrate reductase gamma subunit: GSVR_07660. Alternatively: 2 Ferrocytochrome + Nitrate <=> 2 Ferricytochrome + Nitrite + H2O (R03071, EC 1.9.6.1). Catalysed by nitrate reductase (cytochrome): GSVR_07710.
2. Nitrite <=> Ammonia. Ammonia + 2 H2O + 6 Ferricytochrome c <=> Nitrite + 6 Ferrocytochrome c + 6 H+ (R05712, EC 1.7.2.2). Catalysed by nitrite reductase (cytochrome c-552): GSVR_07740, nrfA (GSVR_27390), GSVR_37780; cytochrome c nitrite reductase small subunit: nrfH (GSVR_27380).

Reaction sequence 3:
1. Acetyl-CoA <=> Acetyl phosphate. Acetyl-CoA + Orthophosphate <=> CoA + Acetyl phosphate (R00230, EC 2.3.1.8). Catalysed by phosphate acetyltransferase: pta (GSVR_12610).
2. Acetyl phosphate <=> Acetate. ATP + Acetate <=> ADP + Acetyl phosphate (R00315, EC 2.7.2.1). Catalysed by acetate kinase: ackA (GSVR_20210).

Reaction sequence 4:
1. (S)-Malate <=> Pyruvate + CO2. (S)-Malate + NADP+ <=> Pyruvate + CO2 + NADPH + H+ (R00216, EC 1.1.1.40). Catalysed by malate dehydrogenase (oxaloacetate-decarboxylating)(NADP+): maeB (GSVR_13310).
2. Pyruvate <=> Phosphoenolpyruvate. ATP + Pyruvate + Orthophosphate <=> AMP + Phosphoenolpyruvate + Diphosphate (R00206, EC 2.7.9.1). Catalysed by pyruvate, orthophosphate dikinase: ppdK (GSVR_40050).

Reaction sequence 5 (genes listed for only part of it):
1. Acetyl-CoA <=> Pyruvate. 2 Reduced ferredoxin + Acetyl-CoA + CO2 + 2 H+ <=> 2 Oxidized ferredoxin + Pyruvate + CoA (R01196, EC 1.2.7.1, 1.2.7.11). Catalysed by 2-oxoglutarate/2-oxoacid ferredoxin oxidoreductase subunit alpha: vorA (GSVR_17440), korA (GSVR_20120); 2-oxoglutarate/2-oxoacid ferredoxin oxidoreductase subunit beta: vorB (GSVR_17450), korB (GSVR_20130); pyruvate-ferredoxin/flavodoxin oxidoreductase: por_1 (GSVR_00450), poR (GSVR_23360), por_2 (GSVR_41950). Alternatively: Pyruvate + CoA + Oxidized flavodoxin <=> Acetyl-CoA + CO2 + Reduced flavodoxin (R10866, EC 1.2.8.1). Catalysed by pyruvate-ferredoxin/flavodoxin oxidoreductase: por_1, poR, por_2.
2. Pyruvate <=> Phosphoenolpyruvate. Reaction R00206 (ppdK), as in step 2 of reaction sequence 4.
3. Phosphoenolpyruvate <=> Oxaloacetate. Reaction R00345. No gene is listed for this step.
- Alternative to steps 2-3: Pyruvate <=> Oxaloacetate. ATP + Pyruvate + HCO3- <=> ADP + Orthophosphate + Oxaloacetate (R00344, EC 6.4.1.1). Catalysed by pyruvate carboxylase: pyc (GSVR_29890).
4. Oxaloacetate <=> (S)-Malate. (S)-Malate + NAD+ <=> Oxaloacetate + NADH + H+ (R00342, EC 1.1.1.37). Catalysed by malate dehydrogenase: mdh (GSVR_20100).
5. (S)-Malate <=> Fumarate. (S)-Malate <=> Fumarate + H2O (R01082, EC 4.2.1.2). Catalysed by fumarate hydratase, class I: fumB (GSVR_14360).
6. Fumarate <=> Succinate. Quinone + Succinate <=> Hydroquinone + Fumarate (R02164, EC 1.3.5.1). Catalysed by succinate dehydrogenase flavoprotein subunit: frdA (GSVR_26180); succinate dehydrogenase iron-sulfur subunit: frdB (GSVR_26170); succinate dehydrogenase cytochrome b subunit: frdC (GSVR_26190).
7. Succinate <=> Succinyl-CoA. ATP + Succinate + CoA <=> ADP + Orthophosphate + Succinyl-CoA (R00405, EC 6.2.1.5). Catalysed by succinyl-CoA synthetase alpha subunit: sucD_1 (GSVR_30060), sucD_2 (GSVR_30090), GSVR_41970; succinyl-CoA synthetase beta subunit: sucC_1 (GSVR_30070), sucC_2 (GSVR_30080), sucC_3 (GSVR_41980).
8. Succinyl-CoA <=> 2-Oxoglutarate. 2 Reduced ferredoxin + Succinyl-CoA + CO2 + 2 H+ <=> 2 Oxidized ferredoxin + 2-Oxoglutarate + CoA (R01197, EC 1.2.7.11, 1.2.7.3). Catalysed by 2-oxoglutarate/2-oxoacid ferredoxin oxidoreductase subunit alpha: vorA, korA; 2-oxoglutarate/2-oxoacid ferredoxin oxidoreductase subunit beta: vorB, korB; 2-oxoglutarate ferredoxin oxidoreductase subunit delta: vorD (GSVR_17430), korD (GSVR_20110); 2-oxoglutarate ferredoxin oxidoreductase subunit gamma: vorC (GSVR_17460), korC (GSVR_20140).
9. 2-Oxoglutarate <=> Isocitrate. Isocitrate + NADP+ <=> 2-Oxoglutarate + CO2 + NADPH + H+ (R00267, EC 1.1.1.42). Catalysed by isocitrate dehydrogenase: icd_1 (GSVR_20080), icd_2 (GSVR_20090).
10. Isocitrate <=> cis-Aconitate. Isocitrate <=> cis-Aconitate + H2O (R01900, EC 4.2.1.3). Catalysed by aconitate hydratase 2 / 2-methylisocitrate dehydratase: acnB (GSVR_22850).
11. cis-Aconitate <=> Citrate. Citrate <=> cis-Aconitate + H2O (R01325, EC 4.2.1.3). Catalysed by aconitate hydratase 2 / 2-methylisocitrate dehydratase: acnB.
12. Citrate <=> (3S)-Citryl-CoA. Reaction R01322. No gene is listed for this step.
13. (3S)-Citryl-CoA <=> Oxaloacetate + Acetyl-CoA. Reaction R00354. No gene is listed for this step.

Reaction sequence 6 (genes listed for only part of it):
1. CO2 + D-Ribulose 1,5-bisphosphate <=> 3-Phospho-D-glycerate. Reaction R00024. No gene is listed for this step.
2. 3-Phospho-D-glycerate <=> 3-Phospho-D-glyceroyl phosphate. ATP + 3-Phospho-D-glycerate <=> ADP + 3-Phospho-D-glyceroyl phosphate (R01512, EC 2.7.2.3). Catalysed by phosphoglycerate kinase: pgk (GSVR_18520).
3. 3-Phospho-D-glyceroyl phosphate <=> D-Glyceraldehyde 3-phosphate. D-Glyceraldehyde 3-phosphate + Orthophosphate + NAD+ <=> 3-Phospho-D-glyceroyl phosphate + NADH + H+ (R01061, EC 1.2.1.12). Catalysed by glyceraldehyde 3-phosphate dehydrogenase (phosphorylating): gap (GSVR_12010), GSVR_14140, gapA (GSVR_18510).
4. D-Glyceraldehyde 3-phosphate <=> Glycerone phosphate (R01015, EC 5.3.1.1). Catalysed by triosephosphate isomerase (TIM): tpi (GSVR_18530).
5. D-Glyceraldehyde 3-phosphate + Glycerone phosphate <=> D-Fructose 1,6-bisphosphate. D-Fructose 1,6-bisphosphate <=> Glycerone phosphate + D-Glyceraldehyde 3-phosphate (R01068, EC 4.1.2.13). Catalysed by fructose-bisphosphate aldolase, class II: fbaA (GSVR_05700), fba (GSVR_11970).
6. D-Fructose 1,6-bisphosphate <=> D-Fructose 6-phosphate. D-Fructose 1,6-bisphosphate + H2O <=> D-Fructose 6-phosphate + Orthophosphate (R00762, EC 3.1.3.11). Catalysed by fructose-1,6-bisphosphatase I: fbp (GSVR_21170).
7. D-Fructose 6-phosphate + D-Glyceraldehyde 3-phosphate <=> D-Erythrose 4-phosphate + D-Xylulose 5-phosphate. Reaction R01067 (GSVR_33550, tkt), as in step 8 of reaction sequence 1.
8. D-Erythrose 4-phosphate + Glycerone phosphate <=> Sedoheptulose 1,7-bisphosphate. Sedoheptulose 1,7-bisphosphate <=> Glycerone phosphate + D-Erythrose 4-phosphate (R01829, EC 4.1.2.13). Catalysed by fructose-bisphosphate aldolase, class II: fbaA, fba.
9. From the product of step 7: D-Erythrose 4-phosphate + D-Fructose 6-phosphate <=> Sedoheptulose 7-phosphate + D-Glyceraldehyde 3-phosphate. Reaction R08575 (tal, GSVR_33540), as in step 7 of reaction sequence 1.
10. From the product of step 8: Sedoheptulose 1,7-bisphosphate <=> Sedoheptulose 7-phosphate. Reaction R01845. No gene is listed for this step.
11. Sedoheptulose 7-phosphate + D-Glyceraldehyde 3-phosphate <=> D-Ribose 5-phosphate + D-Xylulose 5-phosphate. Reaction R01641 (GSVR_33550, tkt), as in step 6 of reaction sequence 1.
12. D-Ribose 5-phosphate <=> D-Ribulose 5-phosphate. Reaction R01056 (rpiB), as in step 5 of reaction sequence 1.
13. From the product of step 11: D-Xylulose 5-phosphate <=> D-Ribulose 5-phosphate. Reaction R01529 (rpe), as in step 4 of reaction sequence 1.
14. D-Ribulose 5-phosphate <=> D-Ribulose 1,5-bisphosphate. Reaction R01523. No gene is listed for this step.

Reaction sequence 7 (genes listed for only part of it):
1. CO2 <=> CO. CO + H2O + 2 Oxidized ferredoxin <=> CO2 + 2 Reduced ferredoxin + 2 H+ (R07157, EC 1.2.7.4). Catalysed by anaerobic carbon-monoxide dehydrogenase iron sulfur subunit: GSVR_27570; anaerobic carbon-monoxide dehydrogenase catalytic subunit: GSVR_24640.
2. From the substrate of step 1: CO2 <=> Formate. Formate + NADP+ <=> CO2 + NADPH + H+ (R00134, EC 1.17.1.10). Catalysed by formate dehydrogenase (NADP+) alpha subunit: sfrA (GSVR_06160); formate dehydrogenase (NADP+) beta subunit: sfrB (GSVR_06170).
3. Formate + Tetrahydrofolate <=> 10-Formyltetrahydrofolate. Reaction R00943. No gene is listed for this step.
4. 10-Formyltetrahydrofolate <=> 5,10-Methenyltetrahydrofolate. 5,10-Methenyltetrahydrofolate + H2O <=> 10-Formyltetrahydrofolate + H+ (R01655, EC 3.5.4.9). Catalysed by methylenetetrahydrofolate dehydrogenase (NADP+) / methenyltetrahydrofolate cyclohydrolase: folD2 (GSVR_04470).
5. 5,10-Methenyltetrahydrofolate <=> 5,10-Methylenetetrahydrofolate. 5,10-Methylenetetrahydrofolate + NADP+ <=> 5,10-Methenyltetrahydrofolate + NADPH (R01220, EC 1.5.1.5). Catalysed by methylenetetrahydrofolate dehydrogenase (NADP+) / methenyltetrahydrofolate cyclohydrolase: folD2.
6. 5,10-Methylenetetrahydrofolate <=> 5-Methyltetrahydrofolate. 5-Methyltetrahydrofolate + NAD+ <=> 5,10-Methylenetetrahydrofolate + NADH + H+ (R07168, EC 1.5.1.54). Catalysed by methylenetetrahydrofolate reductase (NADH): metF (GSVR_00530); methionine synthase / methylenetetrahydrofolate reductase (NADH): metF-2 (GSVR_00620).
7. CO + 5-Methyltetrahydrofolate <=> Tetrahydrofolate + Acetyl-CoA. Reaction R02289 then R08433 or R10243. No gene is listed for this step.

Reaction sequence 8 (genes listed for only part of it):
1. Methylamine <=> 2-(Methylthio)ethanesulfonate. Reaction R09998. No gene is listed for this step.
2. New starting compound: Dimethylamine <=> 2-(Methylthio)ethanesulfonate. Dimethylamine + Coenzyme M <=> 2-(Methylthio)ethanesulfonate + Methylamine (R09999, EC 2.1.1.247, 2.1.1.249). Catalysed by dimethylamine corrinoid protein: mtbC (GSVR_24580).
3. New starting compound: Trimethylamine <=> 2-(Methylthio)ethanesulfonate. Reaction R09124. No gene is listed for this step.
4. 2-(Methylthio)ethanesulfonate + Coenzyme B <=> Methane + Coenzyme M 7-mercaptoheptanoylthreonine-phosphate heterodisulfide. Reaction R04541. No gene is listed for this step.
5. Coenzyme M 7-mercaptoheptanoylthreonine-phosphate heterodisulfide <=> Coenzyme B. Coenzyme B + Coenzyme M + 2 Oxidized ferredoxin <=> Coenzyme M 7-mercaptoheptanoylthreonine-phosphate heterodisulfide + 2 Reduced ferredoxin + 2 H+ (R11931, EC 1.8.7.3). Catalysed by heterodisulfide reductase subunit A2: hdrA (GSVR_38000); heterodisulfide reductase subunit B2: hdrB (GSVR_38010); heterodisulfide reductase subunit C2: hdrC (GSVR_38020). Alternatively: Coenzyme B + Coenzyme M + 2 Coenzyme F420 + 2 Reduced ferredoxin + 2 H+ <=> Coenzyme M 7-mercaptoheptanoylthreonine-phosphate heterodisulfide + 2 Reduced coenzyme F420 + 2 Oxidized ferredoxin (R11928, EC 1.8.98.4). Catalysed by heterodisulfide reductase subunit A2: hdrA; heterodisulfide reductase subunit B2: hdrB; heterodisulfide reductase subunit C2: hdrC. Alternatively: Coenzyme B + Coenzyme M + 2 Reduced ferredoxin + 2 H+ <=> Coenzyme M 7-mercaptoheptanoylthreonine-phosphate heterodisulfide + 2 Oxidized ferredoxin + 2 Hydrogen (R11943, EC 1.8.98.5). Catalysed by heterodisulfide reductase subunit A2: hdrA; heterodisulfide reductase subunit B2: hdrB; heterodisulfide reductase subunit C2: hdrC; F420-non-reducing hydrogenase iron-sulfur subunit: hdrG (GSVR_37990). Alternatively: Coenzyme B + Coenzyme M + 2 Reduced ferredoxin + 2 CO2 + 2 H+ <=> Coenzyme M 7-mercaptoheptanoylthreonine-phosphate heterodisulfide + 2 Oxidized ferredoxin + 2 Formate (R11944, EC 1.8.98.6). Catalysed by formate dehydrogenase (coenzyme F420) beta subunit: hdrD (GSVR_37980); heterodisulfide reductase subunit A2: hdrA; heterodisulfide reductase subunit B2: hdrB; heterodisulfide reductase subunit C2: hdrC; F420-non-reducing hydrogenase iron-sulfur subunit: hdrG.

Reaction sequence 9 (genes listed for only part of it):
1. Sulfate <=> Adenylyl sulfate. ATP + Sulfate <=> Diphosphate + Adenylyl sulfate (R00529, EC 2.7.7.4). Catalysed by bifunctional enzyme CysN/CysC: GSVR_12260, GSVR_17090; sulfate adenylyltransferase subunit 2: cysD_1 (GSVR_12270), cysD_2 (GSVR_17080).
2. Adenylyl sulfate <=> 3'-Phosphoadenylyl sulfate. ATP + Adenylyl sulfate <=> ADP + 3'-Phosphoadenylyl sulfate (R00509, EC 2.7.1.25). Catalysed by bifunctional enzyme CysN/CysC: GSVR_12260, GSVR_17090.
3. 3'-Phosphoadenylyl sulfate <=> Sulfite. Thioredoxin + 3'-Phosphoadenylyl sulfate <=> Thioredoxin disulfide + Sulfite + Adenosine 3',5'-bisphosphate (R02021, EC 1.8.4.8). Catalysed by phosphoadenosine phosphosulfate reductase: apr (GSVR_17060).
4. Sulfite <=> Hydrogen sulfide. Reaction R00858 or R00859. No gene is listed for this step.

Further reactions:
- Acetyl-CoA <=> Malonyl-CoA. ATP + Acetyl-CoA + HCO3- <=> ADP + Orthophosphate + Malonyl-CoA (R00742, EC 6.4.1.2). Catalysed by acetyl-CoA carboxylase, biotin carboxylase subunit: accC (GSVR_25840); acetyl-CoA carboxylase carboxyl transferase subunit beta: accD (GSVR_12920); acetyl-CoA carboxylase biotin carboxyl carrier protein: accB (GSVR_25850).
- Propenoyl-CoA <=> Propanoyl-CoA. Propanoyl-CoA + NADP+ <=> Propenoyl-CoA + NADPH + H+ (R00919, EC 1.3.1.-). Catalysed by acrylyl-CoA reductase (NADPH): GSVR_08770.
- (S)-Methylmalonyl-CoA <=> (R)-Methylmalonyl-CoA. (R)-Methylmalonyl-CoA <=> (S)-Methylmalonyl-CoA (R02765, EC 5.1.99.1). Catalysed by methylmalonyl-CoA/ethylmalonyl-CoA epimerase: mceE (GSVR_39740).
- (R)-Methylmalonyl-CoA <=> Succinyl-CoA (R00833, EC 5.4.99.2). Catalysed by methylmalonyl-CoA mutase, N-terminal domain: GSVR_39730; methylmalonyl-CoA mutase, C-terminal domain: GSVR_41630.
- Acetoacetyl-CoA <=> Acetyl-CoA. 2 Acetyl-CoA <=> CoA + Acetoacetyl-CoA (R00238, EC 2.3.1.9). Catalysed by acetyl-CoA C-acetyltransferase: thlA (GSVR_10840), GSVR_40900.
- 2-Hydroxymuconate <=> gamma-Oxalocrotonate (R03966, EC 5.3.2.6). Catalysed by 4-oxalocrotonate tautomerase: GSVR_27100.
- 2-Hydroxy-5-methyl-cis,cis-muconate <=> 2-Oxo-5-methyl-cis-muconate (R05389, EC 5.3.2.6). Catalysed by 4-oxalocrotonate tautomerase: GSVR_27100.
- (2S)-Ethylmalonyl-CoA <=> (2R)-Ethylmalonyl-CoA (R09979, EC 5.1.99.1). Catalysed by methylmalonyl-CoA/ethylmalonyl-CoA epimerase: mceE.
- Oxaloacetate + Acetyl-CoA <=> Citrate. Citrate + CoA <=> Acetyl-CoA + H2O + Oxaloacetate (R00351, EC 2.3.3.1). Catalysed by citrate synthase: gltA (GSVR_26930).
- Isocitrate <=> Oxalosuccinate. Isocitrate + NADP+ <=> Oxalosuccinate + NADPH + H+ (R01899, EC 1.1.1.42). Catalysed by isocitrate dehydrogenase: icd_1, icd_2.
- Oxalosuccinate <=> 2-Oxoglutarate. Oxalosuccinate <=> 2-Oxoglutarate + CO2 (R00268, EC 1.1.1.42). Catalysed by isocitrate dehydrogenase: icd_1, icd_2.
- 2-Oxoglutarate <=> L-Glutamate. L-Glutamate + NADP+ + H2O <=> 2-Oxoglutarate + Ammonia + NADPH + H+ (R00248, EC 1.4.1.4). Catalysed by glutamate dehydrogenase (NADP+): gdhA (GSVR_40880).
- 5-Oxopentanoate <=> Glutarate. 5-Oxopentanoate + NAD+ + H2O <=> Glutarate + NADH + H+ (R02401, EC 1.2.1.20). Catalysed by succinate-semialdehyde dehydrogenase / glutarate-semialdehyde dehydrogenase: davD (GSVR_31620).
- (S)-2-Hydroxyglutarate <=> 2-Oxoglutarate. (S)-2-Hydroxyglutarate + Quinone <=> 2-Oxoglutarate + Hydroquinone (R12217, EC 1.1.5.13). Catalysed by (S)-2-hydroxyglutarate dehydrogenase: GSVR_22810.
- Glycine <=> L-Serine. 5,10-Methylenetetrahydrofolate + Glycine + H2O <=> Tetrahydrofolate + L-Serine (R00945, EC 2.1.2.1). Catalysed by glycine hydroxymethyltransferase: glyA (GSVR_22280).
- Hydroxypyruvate <=> D-Glycerate. D-Glycerate + NAD+ <=> Hydroxypyruvate + NADH + H+ (R01388, EC 1.1.1.29). Catalysed by glycerate dehydrogenase: hprA (GSVR_30100).
- D-Glycerate <=> 2-Phospho-D-glycerate. D-Glycerate + ATP <=> 2-Phospho-D-glycerate + ADP (R08572, EC 2.7.1.165). Catalysed by glycerate 2-kinase: glxK (GSVR_08870).
- 2-Phospho-D-glycerate <=> Phosphoenolpyruvate. 2-Phospho-D-glycerate <=> Phosphoenolpyruvate + H2O (R00658, EC 4.2.1.11). Catalysed by enolase 1/2/3: eno_1 (GSVR_04870), eno_2 (GSVR_21000).

Name of this pathway: Microbial metabolism in diverse environments - Geobacter sp. SVR
KEGG pathway gev01120
Class: Pathway map
